Path2Models BMID000000142639: Inositol phosphate metabolism
Organism: Chlamydia trachomatis L3/404/LN
1 reaction and 2 genes.
The model assigns no subsystems; reactions are grouped by the KEGG pathway of their KEGG reaction, so a group may be only a fragment of its pathway. Arrows are two-way because the pipeline did not curate directions.

1. D-glyceraldehyde-3-phosphate aldose-ketose-isomerase (MNXR5115_i), EC 5.3.1.1
   glycerone phosphate <=> D-glyceraldehyde 3-phosphate  (intracellular)
   Genes: L3404_00338 or MetaCyc_GJU4_346_MONOMER

Genes: L3404_00338, MetaCyc_GJU4_346_MONOMER